A KEGG organism pathway
Organism: Streptomyces sp. F41 (Prokaryotes > Bacteria > Actinomycetota > Streptomyces)
Projected from a reference pathway through KEGG orthologs, so not all of it need apply to this organism.
Only part of this genome's gene assignments is listed here.

[Reactions]
Malonyl-[acp] methyl ester => 3-Ketoglutaryl-[acp] methyl ester. Malonyl-[acp] methyl ester + Malonyl-[acyl-carrier protein] <=> 3-Ketoglutaryl-[acp] methyl ester + CO2 + Acyl-carrier protein (R10115, EC 2.3.1.179). Catalysed by 3-oxoacyl-[acyl-carrier-protein] synthase II: fabF (WID27_27415).
Glutaryl-[acp] methyl ester => 3-Ketopimeloyl-[acp] methyl ester. Glutaryl-[acp] methyl ester + Malonyl-[acyl-carrier protein] <=> 3-Ketopimeloyl-[acp] methyl ester + CO2 + Acyl-carrier protein (R10119, EC 2.3.1.179). Catalysed by 3-oxoacyl-[acyl-carrier-protein] synthase II: fabF.
7,8-Diaminononanoate => Dethiobiotin. ATP + 7,8-Diaminononanoate + CO2 <=> ADP + Orthophosphate + Dethiobiotin (R03182, EC 6.3.3.3). Catalysed by dethiobiotin synthetase: bioD (WID27_33030).
Dethiobiotin => Biotin. Dethiobiotin + Sulfur donor + 2 S-Adenosyl-L-methionine + 2 e- + 2 H+ <=> Biotin + 2 L-Methionine + 2 5'-Deoxyadenosine (R01078, EC 2.8.1.6). Catalysed by biotin synthase: bioB (WID27_33040).
8-Amino-7-(carboxyamino)nonanoate => Dethiobiotin. 8-Amino-7-(carboxyamino)nonanoate + ATP <=> Dethiobiotin + ADP + Orthophosphate (R12934, EC 6.3.3.3). Catalysed by dethiobiotin synthetase: bioD.

The pathway described above: Biotin metabolism - Streptomyces sp. F41
KEGG pathway stfi00780
Class: Metabolism > Metabolism of cofactors and vitamins
